One subsystem of AGORA2 Lactococcus garvieae Lg2, a genome-scale metabolic model of Lactococcus garvieae Lg2, version 2.01: 12 reactions and 13 genes.
Reactions are grouped by the subsystem they have in other AGORA2 strains.

1. 3-deoxy-D-arabino-heptulosonate 7-phosphate synthetase, EC 4.1.2.15
   D-Erythrose 4-phosphate + Water + Phosphoenolpyruvate => 2-Dehydro-3-deoxy-D-arabino-heptonate 7-phosphate + hydrogenphosphate  (cytoplasm)
   Genes: unknown gene and LCGL_RS10360 and unknown gene

2. 3-dehydroquinate synthase, EC 4.2.3.4
   2-Dehydro-3-deoxy-D-arabino-heptonate 7-phosphate => 3-Dehydroquinate + hydrogenphosphate  (cytoplasm)
   Genes: WP_014024361.1 or LCGL_RS12300

3. 3-dehydroquinate dehydratase, irreversible, EC 4.2.1.10
   3-Dehydroquinate => 3-Dehydroshikimate + Water  (cytoplasm)
   Genes: LCGL_RS12830

4. shikimate dehydrogenase, EC 1.1.1.25
   3-Dehydroshikimate + proton + Nicotinamide adenine dinucleotide phosphate - reduced <=> Nicotinamide adenine dinucleotide phosphate + Shikimate  (cytoplasm)
   Genes: LCGL_RS12295 or WP_014024360.1

5. shikimate kinase, EC 2.7.1.71
   ATP + Shikimate => ADP + proton + Shikimate 5-phosphate  (cytoplasm)
   Genes: 420890.5.469_1.peg

6. 3-phosphoshikimate 1-carboxyvinyltransferase, EC 2.5.1.19
   Phosphoenolpyruvate + Shikimate 5-phosphate <=> 5-O-(1-Carboxyvinyl)-3-phosphoshikimate + hydrogenphosphate  (cytoplasm)
   Genes: 420890.5.468.peg

7. chorismate synthase, EC 4.2.3.5
   5-O-(1-Carboxyvinyl)-3-phosphoshikimate => chorismate + hydrogenphosphate  (cytoplasm)
   Genes: 420890.5.460_9.peg

8. chorismate mutase, EC 5.4.99.5
   chorismate => Prephenate  (cytoplasm)
   Genes: 420890.5.1881_10.peg

9. L-arogenate:2-oxoglutarate aminotransferase, EC 2.6.1.57
   L-Arogenate + Oxaloacetate <=> L-aspartate + Prephenate  (cytoplasm)
   Genes: 420890.5.1479_21.peg or 420890.5.94_21.peg

10. phenylacrylic acid decarboxylase
   trans-4-coumarate + proton <=> 4-Vinylphenol + Carbon dioxide  (cytoplasm)
   Genes: I6G86_RS08320 [WP_016170893.1]

11. Phenylalanine Transaminase, EC 2.6.1.1, 2.6.1.42, 2.6.1.5, 2.6.1.57, 2.6.1.58, 2.6.1.9
   2-Oxoglutarate + L-phenylalanine <=> L-glutamate + keto-phenylpyruvate  (cytoplasm)
   Genes: 420890.5.1479_21.peg or 420890.5.94_21.peg

12. Phenylpyruvate decarboxylase
   proton + keto-phenylpyruvate => Carbon dioxide + phenylacetaldehyde  (cytoplasm)
   Genes: I6G86_RS08320 [WP_016170893.1]

Genes: 420890.5.1881_10.peg, 420890.5.460_9.peg, LCGL_RS10360, WP_014024361.1, LCGL_RS12300, LCGL_RS12830, 420890.5.1479_21.peg, 420890.5.94_21.peg, I6G86_RS08320, 420890.5.468.peg, LCGL_RS12295, WP_014024360.1, 420890.5.469_1.peg

Subsystem: Phenylalanine metabolism